# Biosynthesis of secondary metabolites - Shigella sp. PIB (part 1 of 3)
KEGG pathway shig01110
Organism: Shigella sp. PIB (Prokaryotes > Bacteria > Enterobacteria > Shigella)
Genes are placed on KEGG's reference pathway by orthology. The organism may not use every step.
Only part of this genome's gene assignments is listed here.
Class: Pathway map

Heme biosynthesis, plants and bacteria, glutamate => heme (module M00121, complete in this genome)
(1) L-Glutamate <=> L-Glutamyl-tRNA(Glu). tRNA(Glu) + L-Glutamate + ATP <=> L-Glutamyl-tRNA(Glu) + Diphosphate + AMP (R05578, EC 6.1.1.17). Catalysed by glutamyl-tRNA synthetase: gltX (LXH19_07065).
(2) L-Glutamyl-tRNA(Glu) <=> (S)-4-Amino-5-oxopentanoate. L-Glutamyl-tRNA(Glu) + NADPH + H+ <=> (S)-4-Amino-5-oxopentanoate + tRNA(Glu) + NADP+ (R04109, EC 1.2.1.70). Catalysed by glutamyl-tRNA reductase: hemA (LXH19_12695).
(3) (S)-4-Amino-5-oxopentanoate <=> 5-Aminolevulinate. 5-Aminolevulinate <=> (S)-4-Amino-5-oxopentanoate (R02272, EC 5.4.3.8). Catalysed by glutamate-1-semialdehyde 2,1-aminomutase: hemL (LXH19_18005).
(4) 5-Aminolevulinate <=> Porphobilinogen. 2 5-Aminolevulinate <=> Porphobilinogen + 2 H2O (R00036, EC 4.2.1.24). Catalysed by porphobilinogen synthase: hemB (LXH19_16875).
(5) Porphobilinogen <=> Hydroxymethylbilane. 4 Porphobilinogen + H2O <=> Hydroxymethylbilane + 4 Ammonia (R00084, EC 2.5.1.61). Catalysed by hydroxymethylbilane synthase: hemC (LXH19_21860).
(6) Hydroxymethylbilane <=> Uroporphyrinogen III. Hydroxymethylbilane <=> Uroporphyrinogen III + H2O (R03165, EC 4.2.1.75). Catalysed by uroporphyrinogen-III synthase: hemD (LXH19_21865).
(7) Uroporphyrinogen III <=> Coproporphyrinogen III. Uroporphyrinogen III <=> Coproporphyrinogen III + 4 CO2 (R03197, EC 4.1.1.37). Catalysed by uroporphyrinogen decarboxylase: hemE (LXH19_20860).
(8) Coproporphyrinogen III <=> Protoporphyrinogen IX. Coproporphyrinogen III + Oxygen <=> Protoporphyrinogen IX + 2 CO2 + 2 H2O (R03220, EC 1.3.3.3). Catalysed by coproporphyrinogen III oxidase: hemF (LXH19_06890). Alternatively: Coproporphyrinogen III + 2 S-Adenosyl-L-methionine <=> Protoporphyrinogen IX + 2 CO2 + 2 L-Methionine + 2 5'-Deoxyadenosine (R06895, EC 1.3.98.3). Catalysed by oxygen-independent coproporphyrinogen III oxidase: hemN (LXH19_21540).
(9) Protoporphyrinogen IX <=> Protoporphyrin. Protoporphyrinogen IX + 3 Quinone <=> Protoporphyrin + 3 Hydroquinone (R09489, EC 1.3.5.3). Catalysed by menaquinone-dependent protoporphyrinogen oxidase: hemG (LXH19_21625).
(10) Protoporphyrin <=> Heme. Protoporphyrin + Fe2+ <=> Heme + 2 H+ (R00310, EC 4.98.1.1). Catalysed by protoporphyrin/coproporphyrin ferrochelatase: hemH (LXH19_16350).

Valine/isoleucine biosynthesis, pyruvate => valine / 2-oxobutanoate => isoleucine (module M00019, complete in this genome)
(1) Pyruvate <=> (S)-2-Acetolactate. (S)-2-Acetolactate + CO2 <=> 2 Pyruvate (R00226, EC 2.2.1.6). Catalysed by acetolactate synthase I/II/III large subunit: ilvB (LXH19_00165), ilvI (LXH19_18390), ilvG (LXH19_22040); acetolactate synthase I/III small subunit: ilvN (LXH19_00170), ilvN (LXH19_18385); acetolactate synthase II small subunit: ilvM (LXH19_22035).
(2) (S)-2-Acetolactate <=> 3-Hydroxy-3-methyl-2-oxobutanoic acid (R05071, EC 1.1.1.86). Catalysed by ketol-acid reductoisomerase: ilvC (LXH19_22010).
(3) 3-Hydroxy-3-methyl-2-oxobutanoic acid <=> (R)-2,3-Dihydroxy-3-methylbutanoate. (R)-2,3-Dihydroxy-3-methylbutanoate + NADP+ <=> 3-Hydroxy-3-methyl-2-oxobutanoic acid + NADPH + H+ (R04440, EC 1.1.1.86). Catalysed by ketol-acid reductoisomerase: ilvC.
* Alternative to steps 2-3: (S)-2-Acetolactate => (R)-2,3-Dihydroxy-3-methylbutanoate. (R)-2,3-Dihydroxy-3-methylbutanoate + NADP+ <=> (S)-2-Acetolactate + NADPH + H+ (R04439, EC 1.1.1.86). Catalysed by ketol-acid reductoisomerase: ilvC.
(4) (R)-2,3-Dihydroxy-3-methylbutanoate <=> 3-Methyl-2-oxobutanoic acid. (R)-2,3-Dihydroxy-3-methylbutanoate <=> 3-Methyl-2-oxobutanoic acid + H2O (R04441, EC 4.2.1.9). Catalysed by dihydroxy-acid dehydratase: ilvD (LXH19_22025).
(5) 3-Methyl-2-oxobutanoic acid <=> L-Valine. L-Valine + 2-Oxoglutarate <=> 3-Methyl-2-oxobutanoic acid + L-Glutamate (R01214, EC 2.6.1.42). Catalysed by branched-chain amino acid aminotransferase: ilvE (LXH19_22030).
(6) New starting compound: 2-Oxobutanoate <=> (S)-2-Aceto-2-hydroxybutanoate. Pyruvate + 2-Oxobutanoate <=> (S)-2-Aceto-2-hydroxybutanoate + CO2 (R08648, EC 2.2.1.6). Catalysed by acetolactate synthase I/II/III large subunit: ilvB, ilvI, ilvG; acetolactate synthase I/III small subunit: ilvN; acetolactate synthase II small subunit: ilvM.
(7) (S)-2-Aceto-2-hydroxybutanoate <=> (R)-3-Hydroxy-3-methyl-2-oxopentanoate (R05069, EC 1.1.1.86). Catalysed by ketol-acid reductoisomerase: ilvC.
(8) (R)-3-Hydroxy-3-methyl-2-oxopentanoate <=> (R)-2,3-Dihydroxy-3-methylpentanoate. (R)-2,3-Dihydroxy-3-methylpentanoate + NADP+ <=> (R)-3-Hydroxy-3-methyl-2-oxopentanoate + NADPH + H+ (R05068, EC 1.1.1.86). Catalysed by ketol-acid reductoisomerase: ilvC.
(9) (R)-2,3-Dihydroxy-3-methylpentanoate <=> (S)-3-Methyl-2-oxopentanoic acid. (R)-2,3-Dihydroxy-3-methylpentanoate <=> (S)-3-Methyl-2-oxopentanoic acid + H2O (R05070, EC 4.2.1.9). Catalysed by dihydroxy-acid dehydratase: ilvD.
(10) (S)-3-Methyl-2-oxopentanoic acid <=> L-Isoleucine. L-Isoleucine + 2-Oxoglutarate <=> (S)-3-Methyl-2-oxopentanoic acid + L-Glutamate (R02199, EC 2.6.1.42). Catalysed by branched-chain amino acid aminotransferase: ilvE.

Histidine biosynthesis, PRPP => histidine (module M00026, complete in this genome)
(1) 5-Phospho-alpha-D-ribose 1-diphosphate <=> 1-(5-Phospho-D-ribosyl)-ATP. 1-(5-Phospho-D-ribosyl)-ATP + Diphosphate <=> ATP + 5-Phospho-alpha-D-ribose 1-diphosphate (R01071, EC 2.4.2.17). Catalysed by ATP phosphoribosyltransferase: hisG (LXH19_08945).
(2) 1-(5-Phospho-D-ribosyl)-ATP <=> Phosphoribosyl-AMP. 1-(5-Phospho-D-ribosyl)-ATP + H2O <=> Phosphoribosyl-AMP + Diphosphate (R04035, EC 3.6.1.31). Catalysed by phosphoribosyl-AMP cyclohydrolase / phosphoribosyl-ATP pyrophosphohydrolase: hisIE (LXH19_08910).
(3) Phosphoribosyl-AMP <=> 5-(5-Phospho-D-ribosylaminoformimino)-1-(5-phosphoribosyl)-imidazole-4-carboxamide. Phosphoribosyl-AMP + H2O <=> 5-(5-Phospho-D-ribosylaminoformimino)-1-(5-phosphoribosyl)-imidazole-4-carboxamide (R04037, EC 3.5.4.19). Catalysed by phosphoribosyl-AMP cyclohydrolase / phosphoribosyl-ATP pyrophosphohydrolase: hisIE.
(4) 5-(5-Phospho-D-ribosylaminoformimino)-1-(5-phosphoribosyl)-imidazole-4-carboxamide <=> N-(5'-Phospho-D-1'-ribulosylformimino)-5-amino-1-(5''-phospho-D-ribosyl)-4-imidazolecarboxamide (R04640, EC 5.3.1.16). Catalysed by phosphoribosylformimino-5-aminoimidazole carboxamide ribotide isomerase: hisA (LXH19_08920).
(5) N-(5'-Phospho-D-1'-ribulosylformimino)-5-amino-1-(5''-phospho-D-ribosyl)-4-imidazolecarboxamide <=> D-erythro-1-(Imidazol-4-yl)glycerol 3-phosphate. N-(5'-Phospho-D-1'-ribulosylformimino)-5-amino-1-(5''-phospho-D-ribosyl)-4-imidazolecarboxamide + L-Glutamine <=> D-erythro-1-(Imidazol-4-yl)glycerol 3-phosphate + 1-(5'-Phosphoribosyl)-5-amino-4-imidazolecarboxamide + L-Glutamate (R04558, EC 4.3.2.10). Catalysed by imidazole glycerol-phosphate synthase subunit HisF: hisF (LXH19_08915); imidazole glycerol-phosphate synthase subunit HisH: hisH (LXH19_08925).
(6) D-erythro-1-(Imidazol-4-yl)glycerol 3-phosphate <=> 3-(Imidazol-4-yl)-2-oxopropyl phosphate. D-erythro-1-(Imidazol-4-yl)glycerol 3-phosphate <=> 3-(Imidazol-4-yl)-2-oxopropyl phosphate + H2O (R03457, EC 4.2.1.19). Catalysed by imidazoleglycerol-phosphate dehydratase / histidinol-phosphatase: hisB (LXH19_08930).
(7) 3-(Imidazol-4-yl)-2-oxopropyl phosphate <=> L-Histidinol phosphate. L-Histidinol phosphate + 2-Oxoglutarate <=> 3-(Imidazol-4-yl)-2-oxopropyl phosphate + L-Glutamate (R03243, EC 2.6.1.9). Catalysed by histidinol-phosphate aminotransferase: hisC (LXH19_08935).
(8) L-Histidinol phosphate <=> L-Histidinol. L-Histidinol phosphate + H2O <=> L-Histidinol + Orthophosphate (R03013, EC 3.1.3.15). Catalysed by imidazoleglycerol-phosphate dehydratase / histidinol-phosphatase: hisB.
(9) L-Histidinol <=> L-Histidinal. L-Histidinol + NAD+ <=> L-Histidinal + NADH + H+ (R03012, EC 1.1.1.23). Catalysed by histidinol dehydrogenase: hisD (LXH19_08940).
(10) L-Histidinal <=> L-Histidine. L-Histidinal + H2O + NAD+ <=> L-Histidine + NADH + H+ (R01163, EC 1.1.1.23). Catalysed by histidinol dehydrogenase: hisD.

Menaquinone biosynthesis, chorismate (+ polyprenyl-PP) => menaquinol (module M00116, complete in this genome)
(1) Chorismate <=> Isochorismate (R01717, EC 5.4.4.2). Catalysed by menaquinone-specific isochorismate synthase: menF (LXH19_07730).
(2) Isochorismate <=> 2-Succinyl-5-enolpyruvyl-6-hydroxy-3-cyclohexene-1-carboxylate. Isochorismate + 2-Oxoglutarate <=> 2-Succinyl-5-enolpyruvyl-6-hydroxy-3-cyclohexene-1-carboxylate + CO2 (R08165, EC 2.2.1.9). Catalysed by 2-succinyl-5-enolpyruvyl-6-hydroxy-3-cyclohexene-1-carboxylate synthase: menD (LXH19_07735).
(3) 2-Succinyl-5-enolpyruvyl-6-hydroxy-3-cyclohexene-1-carboxylate <=> (1R,6R)-6-Hydroxy-2-succinylcyclohexa-2,4-diene-1-carboxylate. 2-Succinyl-5-enolpyruvyl-6-hydroxy-3-cyclohexene-1-carboxylate <=> (1R,6R)-6-Hydroxy-2-succinylcyclohexa-2,4-diene-1-carboxylate + Pyruvate (R08166, EC 4.2.99.20). Catalysed by 2-succinyl-6-hydroxy-2,4-cyclohexadiene-1-carboxylate synthase: menH (LXH19_07740).
(4) (1R,6R)-6-Hydroxy-2-succinylcyclohexa-2,4-diene-1-carboxylate <=> 2-Succinylbenzoate. 2-Succinylbenzoate + H2O <=> (1R,6R)-6-Hydroxy-2-succinylcyclohexa-2,4-diene-1-carboxylate (R04031, EC 4.2.1.113). Catalysed by o-succinylbenzoate synthase: menC (LXH19_07750).
(5) 2-Succinylbenzoate <=> 2-Succinylbenzoyl-CoA. ATP + 2-Succinylbenzoate + CoA <=> AMP + Diphosphate + 2-Succinylbenzoyl-CoA (R04030, EC 6.2.1.26). Catalysed by o-succinylbenzoate---CoA ligase: menE (LXH19_07755).
(6) 2-Succinylbenzoyl-CoA <=> 1,4-Dihydroxy-2-naphthoyl-CoA. 2-Succinylbenzoyl-CoA <=> 1,4-Dihydroxy-2-naphthoyl-CoA + H2O (R07263, EC 4.1.3.36). Catalysed by naphthoate synthase: menB (LXH19_07745).
(7) 1,4-Dihydroxy-2-naphthoyl-CoA <=> 1,4-Dihydroxy-2-naphthoate. 1,4-Dihydroxy-2-naphthoyl-CoA + H2O <=> 1,4-Dihydroxy-2-naphthoate + CoA (R07262, EC 3.1.2.28). Catalysed by 1,4-dihydroxy-2-naphthoyl-CoA hydrolase: menI (LXH19_10540).
(8) 1,4-Dihydroxy-2-naphthoate + all-trans-Polyprenyl diphosphate <=> Demethylmenaquinol. all-trans-Polyprenyl diphosphate + 1,4-Dihydroxy-2-naphthoate <=> Demethylmenaquinol + Diphosphate + CO2 (R10757, EC 2.5.1.74). Catalysed by 1,4-dihydroxy-2-naphthoate polyprenyltransferase: menA (LXH19_21210).
(9) Demethylmenaquinol <=> Menaquinol. Demethylmenaquinol + S-Adenosyl-L-methionine <=> Menaquinol + S-Adenosyl-L-homocysteine (R09736, EC 2.1.1.163). Catalysed by demethylmenaquinone methyltransferase / 2-methoxy-6-polyprenyl-1,4-benzoquinol methylase: ubiE (LXH19_21700).

C5 isoprenoid biosynthesis, non-mevalonate pathway (module M00096, complete in this genome)
(1) D-Glyceraldehyde 3-phosphate + Pyruvate <=> 1-Deoxy-D-xylulose 5-phosphate. Pyruvate + D-Glyceraldehyde 3-phosphate <=> 1-Deoxy-D-xylulose 5-phosphate + CO2 (R05636, EC 2.2.1.7). Catalysed by 1-deoxy-D-xylulose-5-phosphate synthase: dxs (LXH19_16625).
(2) 1-Deoxy-D-xylulose 5-phosphate <=> 2-C-Methyl-D-erythritol 4-phosphate. 2-C-Methyl-D-erythritol 4-phosphate + NADP+ <=> 1-Deoxy-D-xylulose 5-phosphate + NADPH + H+ (R05688, EC 1.1.1.267). Catalysed by 1-deoxy-D-xylulose-5-phosphate reductoisomerase: ispC (LXH19_17910).
(3) 2-C-Methyl-D-erythritol 4-phosphate <=> 4-(Cytidine 5'-diphospho)-2-C-methyl-D-erythritol. 2-C-Methyl-D-erythritol 4-phosphate + CTP <=> 4-(Cytidine 5'-diphospho)-2-C-methyl-D-erythritol + Diphosphate (R05633, EC 2.7.7.60). Catalysed by 2-C-methyl-D-erythritol 4-phosphate cytidylyltransferase: ispD (LXH19_05155).
(4) 4-(Cytidine 5'-diphospho)-2-C-methyl-D-erythritol <=> 2-Phospho-4-(cytidine 5'-diphospho)-2-C-methyl-D-erythritol. 4-(Cytidine 5'-diphospho)-2-C-methyl-D-erythritol + ATP <=> 2-Phospho-4-(cytidine 5'-diphospho)-2-C-methyl-D-erythritol + ADP (R05634, EC 2.7.1.148). Catalysed by 4-diphosphocytidyl-2-C-methyl-D-erythritol kinase: ispE (LXH19_12705).
(5) 2-Phospho-4-(cytidine 5'-diphospho)-2-C-methyl-D-erythritol <=> 2-C-Methyl-D-erythritol 2,4-cyclodiphosphate. 2-Phospho-4-(cytidine 5'-diphospho)-2-C-methyl-D-erythritol <=> 2-C-Methyl-D-erythritol 2,4-cyclodiphosphate + CMP (R05637, EC 4.6.1.12). Catalysed by 2-C-methyl-D-erythritol 2,4-cyclodiphosphate synthase: ispF (LXH19_05160).
(6) 2-C-Methyl-D-erythritol 2,4-cyclodiphosphate <=> 1-Hydroxy-2-methyl-2-butenyl 4-diphosphate. 2-C-Methyl-D-erythritol 2,4-cyclodiphosphate + 2 Reduced ferredoxin <=> 1-Hydroxy-2-methyl-2-butenyl 4-diphosphate + H2O + 2 Oxidized ferredoxin (R08689, EC 1.17.7.1). Catalysed by (E)-4-hydroxy-3-methylbut-2-enyl-diphosphate synthase: ispG (LXH19_06240). Alternatively: 1-Hydroxy-2-methyl-2-butenyl 4-diphosphate + H2O + Oxidized flavodoxin <=> 2-C-Methyl-D-erythritol 2,4-cyclodiphosphate + Reduced flavodoxin (R10859, EC 1.17.7.3). Catalysed by (E)-4-hydroxy-3-methylbut-2-enyl-diphosphate synthase: ispG.
(7) 1-Hydroxy-2-methyl-2-butenyl 4-diphosphate <=> Isopentenyl diphosphate. 1-Hydroxy-2-methyl-2-butenyl 4-diphosphate + 2 Reduced ferredoxin + 2 H+ <=> Isopentenyl diphosphate + 2 Oxidized ferredoxin + H2O (R05884, EC 1.17.7.4). Catalysed by 4-hydroxy-3-methylbut-2-en-1-yl diphosphate reductase: ispH (LXH19_18650).
(8) Isopentenyl diphosphate <=> Dimethylallyl diphosphate (R01123, EC 5.3.3.2). Catalysed by isopentenyl-diphosphate Delta-isomerase: idi (LXH19_04395).

Siroheme biosynthesis, glutamyl-tRNA => siroheme (module M00846, complete in this genome)
(1) L-Glutamyl-tRNA(Glu) <=> (S)-4-Amino-5-oxopentanoate. Reaction R04109 (hemA), as in step 2 of module M00121.
(2) (S)-4-Amino-5-oxopentanoate <=> 5-Aminolevulinate. Reaction R02272 (hemL), as in step 3 of module M00121.
(3) 5-Aminolevulinate <=> Porphobilinogen. Reaction R00036 (hemB), as in step 4 of module M00121.
(4) Porphobilinogen <=> Hydroxymethylbilane. Reaction R00084 (hemC), as in step 5 of module M00121.
(5) Hydroxymethylbilane <=> Uroporphyrinogen III. Reaction R03165 (hemD), as in step 6 of module M00121.
(6) Uroporphyrinogen III <=> Precorrin 2. 2 S-Adenosyl-L-methionine + Uroporphyrinogen III <=> 2 S-Adenosyl-L-homocysteine + Precorrin 2 (R03194, EC 2.1.1.107). Catalysed by uroporphyrin-III C-methyltransferase / precorrin-2 dehydrogenase / sirohydrochlorin ferrochelatase: cysG (LXH19_01905); uroporphyrin-III C-methyltransferase: hemX (LXH19_21870).
(7) Precorrin 2 <=> Sirohydrochlorin. Precorrin 2 + NAD+ <=> Sirohydrochlorin + NADH + H+ (R03947, EC 1.3.1.76). Catalysed by uroporphyrin-III C-methyltransferase / precorrin-2 dehydrogenase / sirohydrochlorin ferrochelatase: cysG.
(8) Sirohydrochlorin <=> Siroheme. Siroheme + 2 H+ <=> Fe2+ + Sirohydrochlorin (R02864, EC 4.99.1.4). Catalysed by uroporphyrin-III C-methyltransferase / precorrin-2 dehydrogenase / sirohydrochlorin ferrochelatase: cysG.

Shikimate pathway, phosphoenolpyruvate + erythrose-4P => chorismate (module M00022, complete in this genome)
(1) Phosphoenolpyruvate + D-Erythrose 4-phosphate <=> 2-Dehydro-3-deoxy-D-arabino-heptonate 7-phosphate. Phosphoenolpyruvate + D-Erythrose 4-phosphate + H2O <=> 2-Dehydro-3-deoxy-D-arabino-heptonate 7-phosphate + Orthophosphate (R01826, EC 2.5.1.54). Catalysed by 3-deoxy-7-phosphoheptulonate synthase: aroF (LXH19_05795), aroH (LXH19_10445), aroG (LXH19_15120).
(2) 2-Dehydro-3-deoxy-D-arabino-heptonate 7-phosphate <=> 3-Dehydroquinate. 2-Dehydro-3-deoxy-D-arabino-heptonate 7-phosphate <=> 3-Dehydroquinate + Orthophosphate (R03083, EC 4.2.3.4). Catalysed by 3-dehydroquinate synthase: aroB (LXH19_01830).
(3) 3-Dehydroquinate <=> 3-Dehydroshikimate. 3-Dehydroquinate <=> 3-Dehydroshikimate + H2O (R03084, EC 4.2.1.10). Catalysed by 3-dehydroquinate dehydratase I: aroD (LXH19_10500).
(4) 3-Dehydroshikimate <=> Shikimate. Shikimate + NADP+ <=> 3-Dehydroshikimate + NADPH + H+ (R02413, EC 1.1.1.25, 1.1.1.282). Catalysed by shikimate dehydrogenase: aroE (LXH19_02345); quinate/shikimate dehydrogenase: ydiB (LXH19_10505).
(5) Shikimate <=> Shikimate 3-phosphate. ATP + Shikimate <=> ADP + Shikimate 3-phosphate (R02412, EC 2.7.1.71). Catalysed by shikimate kinase: aroK (LXH19_01825), aroL (LXH19_16795).
(6) Shikimate 3-phosphate <=> 5-O-(1-Carboxyvinyl)-3-phosphoshikimate. Phosphoenolpyruvate + Shikimate 3-phosphate <=> Orthophosphate + 5-O-(1-Carboxyvinyl)-3-phosphoshikimate (R03460, EC 2.5.1.19). Catalysed by 3-phosphoshikimate 1-carboxyvinyltransferase: aroA (LXH19_14075).
(7) 5-O-(1-Carboxyvinyl)-3-phosphoshikimate <=> Chorismate. 5-O-(1-Carboxyvinyl)-3-phosphoshikimate <=> Chorismate + Orthophosphate (R01714, EC 4.2.3.5). Catalysed by chorismate synthase: aroC (LXH19_07430).

Riboflavin biosynthesis, plants and bacteria, GTP => riboflavin/FMN/FAD (module M00125, complete in this genome)
(1) GTP <=> 2,5-Diamino-6-(5-phospho-D-ribosylamino)pyrimidin-4(3H)-one. GTP + 4 H2O <=> Formate + 2,5-Diamino-6-(5-phospho-D-ribosylamino)pyrimidin-4(3H)-one + 2 Orthophosphate (R00425, EC 3.5.4.25). Catalysed by GTP cyclohydrolase II: ribA (LXH19_12310).
(2) 2,5-Diamino-6-(5-phospho-D-ribosylamino)pyrimidin-4(3H)-one <=> 5-Amino-6-(5'-phosphoribosylamino)uracil. 2,5-Diamino-6-(5-phospho-D-ribosylamino)pyrimidin-4(3H)-one + H2O <=> 5-Amino-6-(5'-phosphoribosylamino)uracil + Ammonia (R03459, EC 3.5.4.26). Catalysed by diaminohydroxyphosphoribosylaminopyrimidine deaminase / 5-amino-6-(5-phosphoribosylamino)uracil reductase: ribD (LXH19_16660).
(3) 5-Amino-6-(5'-phosphoribosylamino)uracil <=> 5-Amino-6-(5'-phospho-D-ribitylamino)uracil. 5-Amino-6-(5'-phospho-D-ribitylamino)uracil + NADP+ <=> 5-Amino-6-(5'-phosphoribosylamino)uracil + NADPH + H+ (R03458, EC 1.1.1.193). Catalysed by diaminohydroxyphosphoribosylaminopyrimidine deaminase / 5-amino-6-(5-phosphoribosylamino)uracil reductase: ribD.
(4) 5-Amino-6-(5'-phospho-D-ribitylamino)uracil <=> 5-Amino-6-(1-D-ribitylamino)uracil. 5-Amino-6-(5'-phospho-D-ribitylamino)uracil + H2O <=> 5-Amino-6-(1-D-ribitylamino)uracil + Orthophosphate (R07280, EC 3.1.3.104). Catalysed by FMN hydrolase / 5-amino-6-(5-phospho-D-ribitylamino)uracil phosphatase: yigB (LXH19_21820).
(5) New starting compound: D-Ribulose 5-phosphate <=> L-3,4-Dihydroxybutan-2-one 4-phosphate. D-Ribulose 5-phosphate <=> L-3,4-Dihydroxybutan-2-one 4-phosphate + Formate (R07281, EC 4.1.99.12). Catalysed by 3,4-dihydroxy 2-butanone 4-phosphate synthase: ribB (LXH19_03460).
(6) 5-Amino-6-(1-D-ribitylamino)uracil + L-3,4-Dihydroxybutan-2-one 4-phosphate <=> 6,7-Dimethyl-8-(D-ribityl)lumazine. 5-Amino-6-(1-D-ribitylamino)uracil + L-3,4-Dihydroxybutan-2-one 4-phosphate <=> 6,7-Dimethyl-8-(D-ribityl)lumazine + 2 H2O + Orthophosphate (R04457, EC 2.5.1.78). Catalysed by 6,7-dimethyl-8-ribityllumazine synthase: ribE (LXH19_16655).
(7) 6,7-Dimethyl-8-(D-ribityl)lumazine <=> Riboflavin. 2 6,7-Dimethyl-8-(D-ribityl)lumazine <=> Riboflavin + 5-Amino-6-(1-D-ribitylamino)uracil (R00066, EC 2.5.1.9). Catalysed by riboflavin synthase: ribE (LXH19_10660).
(8) Riboflavin <=> FMN. Reaction R00549.
(9) FMN <=> FAD. Reaction R00161.

Ubiquinone biosynthesis, prokaryotes, chorismate (+ polyprenyl-PP) => ubiquinol (module M00117, complete in this genome)
(1) Chorismate <=> 4-Hydroxybenzoate. 4-Hydroxybenzoate + Pyruvate <=> Chorismate (R01302, EC 4.1.3.40). Catalysed by chorismate lyase: ubiC (LXH19_20620).
(2) 4-Hydroxybenzoate + all-trans-Polyprenyl diphosphate <=> 4-Hydroxy-3-polyprenylbenzoate. all-trans-Polyprenyl diphosphate + 4-Hydroxybenzoate <=> 4-Hydroxy-3-polyprenylbenzoate + Diphosphate (R05000, EC 2.5.1.39). Catalysed by 4-hydroxybenzoate polyprenyltransferase: ubiA (LXH19_20615).
(3) 4-Hydroxy-3-polyprenylbenzoate <=> 2-Polyprenylphenol. 2-Polyprenylphenol + CO2 <=> 4-Hydroxy-3-polyprenylbenzoate (R04985, EC 4.1.1.98). Catalysed by 4-hydroxy-3-polyprenylbenzoate decarboxylase: ubiD (LXH19_21660).
(4) 2-Polyprenylphenol <=> 2-Polyprenyl-6-hydroxyphenol. 2-Polyprenylphenol + NADPH + H+ + Oxygen <=> 2-Polyprenyl-6-hydroxyphenol + NADP+ + H2O (R08768, EC 1.14.13.240). Catalysed by 2-polyprenylphenol 6-hydroxylase: ubiI (LXH19_04310).
(5) 2-Polyprenyl-6-hydroxyphenol <=> 2-Polyprenyl-6-methoxyphenol. Reaction R08769.
(6) 2-Polyprenyl-6-methoxyphenol <=> 2-Methoxy-6-all-trans-polyprenyl-1,4-benzoquinol. 2-Polyprenyl-6-methoxyphenol + Oxygen <=> 2-Methoxy-6-all-trans-polyprenyl-1,4-benzoquinol + H2O (R12658, EC 1.14.13.-). Catalysed by 2-octaprenyl-6-methoxyphenol hydroxylase: ubiH (LXH19_04305).
(7) 2-Methoxy-6-all-trans-polyprenyl-1,4-benzoquinol <=> 5-Methoxy-2-methyl-3-(all-trans-polyprenyl)benzene-1,4-diol. S-Adenosyl-L-methionine + 2-Methoxy-6-all-trans-polyprenyl-1,4-benzoquinol <=> S-Adenosyl-L-homocysteine + 5-Methoxy-2-methyl-3-(all-trans-polyprenyl)benzene-1,4-diol (R09737, EC 2.1.1.201). Catalysed by demethylmenaquinone methyltransferase / 2-methoxy-6-polyprenyl-1,4-benzoquinol methylase: ubiE.
(8) 5-Methoxy-2-methyl-3-(all-trans-polyprenyl)benzene-1,4-diol <=> 3-Demethylubiquinol. 5-Methoxy-2-methyl-3-(all-trans-polyprenyl)benzene-1,4-diol + Reduced acceptor + Oxygen <=> 3-Demethylubiquinol + Acceptor + H2O (R12067, EC 1.14.99.60). Catalysed by 3-demethoxyubiquinol 3-hydroxylase: ubiF (LXH19_15580).
(9) 3-Demethylubiquinol <=> Ubiquinol. Reaction R12657.

Tryptophan biosynthesis, chorismate => tryptophan (module M00023, complete in this genome)
(1) Chorismate <=> Anthranilate. Chorismate + Ammonia <=> Anthranilate + Pyruvate + H2O (R00985, EC 4.1.3.27). Catalysed by anthranilate synthase component I: trpE (LXH19_12400); anthranilate synthase/phosphoribosyltransferase: trpD (LXH19_12405). Alternatively: Chorismate + L-Glutamine <=> Anthranilate + Pyruvate + L-Glutamate (R00986, EC 4.1.3.27). Catalysed by anthranilate synthase component I: trpE; anthranilate synthase/phosphoribosyltransferase: trpD.
(2) Anthranilate <=> N-(5-Phospho-D-ribosyl)anthranilate. N-(5-Phospho-D-ribosyl)anthranilate + Diphosphate <=> Anthranilate + 5-Phospho-alpha-D-ribose 1-diphosphate (R01073, EC 2.4.2.18). Catalysed by anthranilate synthase/phosphoribosyltransferase: trpD.
(3) N-(5-Phospho-D-ribosyl)anthranilate <=> 1-(2-Carboxyphenylamino)-1-deoxy-D-ribulose 5-phosphate (R03509, EC 5.3.1.24). Catalysed by indole-3-glycerol phosphate synthase / phosphoribosylanthranilate isomerase: trpCF (LXH19_12410).
(4) 1-(2-Carboxyphenylamino)-1-deoxy-D-ribulose 5-phosphate <=> Indoleglycerol phosphate. 1-(2-Carboxyphenylamino)-1-deoxy-D-ribulose 5-phosphate <=> Indoleglycerol phosphate + CO2 + H2O (R03508, EC 4.1.1.48). Catalysed by indole-3-glycerol phosphate synthase / phosphoribosylanthranilate isomerase: trpCF.
(5) Indoleglycerol phosphate <=> L-Tryptophan. L-Serine + Indoleglycerol phosphate <=> L-Tryptophan + D-Glyceraldehyde 3-phosphate + H2O (R02722, EC 4.2.1.20). Catalysed by tryptophan synthase alpha chain: trpA (LXH19_12420); tryptophan synthase beta chain: trpB (LXH19_12415).

Glyoxylate cycle (module M00012, complete in this genome)
(1) Acetyl-CoA + Oxaloacetate <=> Citrate. Citrate + CoA <=> Acetyl-CoA + H2O + Oxaloacetate (R00351, EC 2.3.3.1, 2.3.3.5). Catalysed by citrate synthase: gltA (LXH19_15345); 2-methylcitrate synthase: prpC (LXH19_17040).
(2) Citrate <=> cis-Aconitate. Citrate <=> cis-Aconitate + H2O (R01325, EC 4.2.1.3). Catalysed by aconitate hydratase 2 / 2-methylisocitrate dehydratase: acnB (LXH19_18190); aconitate hydratase A / 2-methylisocitrate dehydratase: acnA (LXH19_12315).
(3) cis-Aconitate <=> Isocitrate. Isocitrate <=> cis-Aconitate + H2O (R01900, EC 4.2.1.3). Catalysed by aconitate hydratase 2 / 2-methylisocitrate dehydratase: acnB; aconitate hydratase A / 2-methylisocitrate dehydratase: acnA.
(4) Isocitrate <=> Glyoxylate. Isocitrate <=> Succinate + Glyoxylate (R00479, EC 4.1.3.1). Catalysed by isocitrate/methylisocitrate lyase: aceA (LXH19_20775).
(5) Acetyl-CoA + Glyoxylate <=> (S)-Malate. (S)-Malate + CoA <=> Acetyl-CoA + H2O + Glyoxylate (R00472, EC 2.3.3.9). Catalysed by malate synthase: glcB (LXH19_03835), aceB (LXH19_20780).
(6) (S)-Malate <=> Oxaloacetate. (S)-Malate + NAD+ <=> Oxaloacetate + NADH + H+ (R00342, EC 1.1.1.37). Catalysed by malate dehydrogenase: mdh (LXH19_02560).

Threonine biosynthesis, aspartate => homoserine => threonine (module M00018, complete in this genome)
(1) L-Aspartate <=> 4-Phospho-L-aspartate. ATP + L-Aspartate <=> ADP + 4-Phospho-L-aspartate (R00480, EC 2.7.2.4). Catalysed by aspartate kinase: lysC (LXH19_20695); bifunctional aspartokinase / homoserine dehydrogenase 1: thrA (LXH19_18785).
(2) 4-Phospho-L-aspartate <=> L-Aspartate 4-semialdehyde. L-Aspartate 4-semialdehyde + Orthophosphate + NADP+ <=> 4-Phospho-L-aspartate + NADPH + H+ (R02291, EC 1.2.1.11). Catalysed by aspartate-semialdehyde dehydrogenase: asd (LXH19_01605).
(3) L-Aspartate 4-semialdehyde <=> L-Homoserine. L-Homoserine + NAD+ <=> L-Aspartate 4-semialdehyde + NADH + H+ (R01773, EC 1.1.1.3). Catalysed by bifunctional aspartokinase / homoserine dehydrogenase 1: thrA. Alternatively: L-Homoserine + NADP+ <=> L-Aspartate 4-semialdehyde + NADPH + H+ (R01775, EC 1.1.1.3). Catalysed by bifunctional aspartokinase / homoserine dehydrogenase 1: thrA.
(4) L-Homoserine <=> O-Phospho-L-homoserine. ATP + L-Homoserine <=> ADP + O-Phospho-L-homoserine (R01771, EC 2.7.1.39). Catalysed by homoserine kinase: thrB (LXH19_18780).
(5) O-Phospho-L-homoserine <=> L-Threonine. O-Phospho-L-homoserine + H2O <=> L-Threonine + Orthophosphate (R01466, EC 4.2.3.1). Catalysed by threonine synthase: thrC (LXH19_18775).

Pantothenate biosynthesis, valine/L-aspartate => pantothenate (module M00119, complete in this genome)
(1) L-Valine <=> 3-Methyl-2-oxobutanoic acid. Reaction R01214 (ilvE), as in step 5 of module M00019.
(2) 3-Methyl-2-oxobutanoic acid <=> 2-Dehydropantoate. 5,10-Methylenetetrahydrofolate + 3-Methyl-2-oxobutanoic acid + H2O <=> Tetrahydrofolate + 2-Dehydropantoate (R01226, EC 2.1.2.11). Catalysed by 3-methyl-2-oxobutanoate hydroxymethyltransferase: panB (LXH19_18105).
(3) 2-Dehydropantoate <=> (R)-Pantoate. (R)-Pantoate + NADP+ <=> 2-Dehydropantoate + NADPH + H+ (R02472, EC 1.1.1.169). Catalysed by 2-dehydropantoate 2-reductase: panE (LXH19_16600).
(4) New starting compound: L-Aspartate <=> beta-Alanine. L-Aspartate <=> beta-Alanine + CO2 (R00489, EC 4.1.1.11). Catalysed by aspartate 1-decarboxylase: panD (LXH19_18125).
(5) (R)-Pantoate + beta-Alanine <=> Pantothenate. ATP + (R)-Pantoate + beta-Alanine <=> AMP + Diphosphate + Pantothenate (R02473, EC 6.3.2.1). Catalysed by pantoate--beta-alanine ligase: panC (LXH19_18110).

Leucine biosynthesis, 2-oxoisovalerate => 2-oxoisocaproate (module M00432, complete in this genome)
(1) 3-Methyl-2-oxobutanoic acid + Acetyl-CoA <=> alpha-Isopropylmalate. alpha-Isopropylmalate + CoA <=> Acetyl-CoA + 3-Methyl-2-oxobutanoic acid + H2O (R01213, EC 2.3.3.13). Catalysed by 2-isopropylmalate synthase: leuA (LXH19_18410).
